Biosynthesis of secondary metabolites - Mesorhizobium amorphae (part 2 of 3)
KEGG pathway mamo01110
Organism: Mesorhizobium amorphae (Prokaryotes > Bacteria > Alphaproteobacteria > Mesorhizobium)
Genes are placed on KEGG's reference pathway by orthology. The organism may not use every step.

Siroheme biosynthesis, glutamyl-tRNA => siroheme (module M00846, partly present)
5) Hydroxymethylbilane <=> Uroporphyrinogen III. Reaction R03165 (A6B35_03010), as in step 6 of module M00121.
6) Uroporphyrinogen III <=> Precorrin 2. 2 S-Adenosyl-L-methionine + Uroporphyrinogen III <=> 2 S-Adenosyl-L-homocysteine + Precorrin 2 (R03194, EC 2.1.1.107). Catalysed by uroporphyrin-III C-methyltransferase / precorrin-2 dehydrogenase / sirohydrochlorin ferrochelatase: A6B35_28955; uroporphyrin-III C-methyltransferase: A6B35_22315.
7) Precorrin 2 <=> Sirohydrochlorin. Precorrin 2 + NAD+ <=> Sirohydrochlorin + NADH + H+ (R03947, EC 1.3.1.76). Catalysed by uroporphyrin-III C-methyltransferase / precorrin-2 dehydrogenase / sirohydrochlorin ferrochelatase: A6B35_28955.
8) Sirohydrochlorin <=> Siroheme. Siroheme + 2 H+ <=> Fe2+ + Sirohydrochlorin (R02864, EC 4.99.1.4). Catalysed by uroporphyrin-III C-methyltransferase / precorrin-2 dehydrogenase / sirohydrochlorin ferrochelatase: A6B35_28955.

Ubiquinone biosynthesis, prokaryotes, chorismate (+ polyprenyl-PP) => ubiquinol (module M00117, partly present)
1) Chorismate <=> 4-Hydroxybenzoate. Reaction R01302. No gene is listed for this step.
2) 4-Hydroxybenzoate + all-trans-Polyprenyl diphosphate <=> 4-Hydroxy-3-polyprenylbenzoate. all-trans-Polyprenyl diphosphate + 4-Hydroxybenzoate <=> 4-Hydroxy-3-polyprenylbenzoate + Diphosphate (R05000, EC 2.5.1.39). Catalysed by 4-hydroxybenzoate polyprenyltransferase: ubiA (A6B35_11655).
3) 4-Hydroxy-3-polyprenylbenzoate <=> 2-Polyprenylphenol. Reaction R04985. No gene is listed for this step.
4) 2-Polyprenylphenol <=> 2-Polyprenyl-6-hydroxyphenol. Reaction R08768. No gene is listed for this step.
5) 2-Polyprenyl-6-hydroxyphenol <=> 2-Polyprenyl-6-methoxyphenol. 2-Polyprenyl-6-hydroxyphenol + S-Adenosyl-L-methionine <=> 2-Polyprenyl-6-methoxyphenol + S-Adenosyl-L-homocysteine (R08769, EC 2.1.1.222). Catalysed by 2-polyprenyl-6-hydroxyphenyl methylase / 3-demethylubiquinone-9 3-methyltransferase: A6B35_00295.
6) 2-Polyprenyl-6-methoxyphenol <=> 2-Methoxy-6-all-trans-polyprenyl-1,4-benzoquinol. 2-Polyprenyl-6-methoxyphenol + Oxygen <=> 2-Methoxy-6-all-trans-polyprenyl-1,4-benzoquinol + H2O (R12658, EC 1.14.13.-). Catalysed by 2-octaprenyl-6-methoxyphenol hydroxylase: A6B35_03110, A6B35_19190.
7) 2-Methoxy-6-all-trans-polyprenyl-1,4-benzoquinol <=> 5-Methoxy-2-methyl-3-(all-trans-polyprenyl)benzene-1,4-diol. S-Adenosyl-L-methionine + 2-Methoxy-6-all-trans-polyprenyl-1,4-benzoquinol <=> S-Adenosyl-L-homocysteine + 5-Methoxy-2-methyl-3-(all-trans-polyprenyl)benzene-1,4-diol (R09737, EC 2.1.1.201). Catalysed by demethylmenaquinone methyltransferase / 2-methoxy-6-polyprenyl-1,4-benzoquinol methylase: A6B35_28315.
8) 5-Methoxy-2-methyl-3-(all-trans-polyprenyl)benzene-1,4-diol <=> 3-Demethylubiquinol. Reaction R12067. No gene is listed for this step.
9) 3-Demethylubiquinol <=> Ubiquinol. S-Adenosyl-L-methionine + 3-Demethylubiquinol <=> S-Adenosyl-L-homocysteine + Ubiquinol (R12657, EC 2.1.1.64). Catalysed by 2-polyprenyl-6-hydroxyphenyl methylase / 3-demethylubiquinone-9 3-methyltransferase: A6B35_00295.

Ornithine-ammonia cycle (module M00978, partly present)
1) Ammonia <=> L-Glutamine. ATP + L-Glutamate + Ammonia <=> ADP + Orthophosphate + L-Glutamine (R00253, EC 6.3.1.2). Catalysed by glutamine synthetase: A6B35_05780, A6B35_09115, A6B35_09680, glnA (A6B35_19655), A6B35_19660, A6B35_28170, A6B35_29415.
2) L-Glutamine <=> Carbamoyl phosphate. 2 ATP + L-Glutamine + HCO3- + H2O <=> 2 ADP + Orthophosphate + L-Glutamate + Carbamoyl phosphate (R00575, EC 6.3.5.5). Catalysed by carbamoyl-phosphate synthase large subunit: A6B35_25925; carbamoyl-phosphate synthase small subunit: A6B35_25840.
3) Carbamoyl phosphate <=> L-Citrulline. Carbamoyl phosphate + L-Ornithine <=> Orthophosphate + L-Citrulline (R01398, EC 2.1.3.3). Catalysed by ornithine carbamoyltransferase: A6B35_07965, A6B35_08345.
4) L-Citrulline <=> N-(L-Arginino)succinate. ATP + L-Citrulline + L-Aspartate <=> AMP + Diphosphate + N-(L-Arginino)succinate (R01954, EC 6.3.4.5). Catalysed by argininosuccinate synthase: A6B35_03475.
5) N-(L-Arginino)succinate <=> L-Arginine. N-(L-Arginino)succinate <=> Fumarate + L-Arginine (R01086, EC 4.3.2.1). Catalysed by argininosuccinate lyase: A6B35_00550.
6) L-Arginine <=> CO2 + Ammonia. Reaction R13308. No gene is listed for this step.

Phenylalanine biosynthesis, chorismate => phenylpyruvate => phenylalanine (module M00024, partly present)
1) Chorismate <=> Prephenate (R01715, EC 5.4.99.5). Catalysed by chorismate mutase: A6B35_03520.
2) Prephenate <=> Phenylpyruvate. Prephenate <=> Phenylpyruvate + H2O + CO2 (R01373, EC 4.2.1.51). Catalysed by prephenate dehydratase: A6B35_07375.
3) Phenylpyruvate <=> L-Phenylalanine. L-Phenylalanine + 2-Oxoglutarate <=> Phenylpyruvate + L-Glutamate (R00694, EC 2.6.1.1, 2.6.1.9). Catalysed by aspartate aminotransferase: A6B35_07130, A6B35_24155, A6B35_26025, A6B35_27805; aspartate aminotransferase: A6B35_19400; histidinol-phosphate aminotransferase: A6B35_00665, A6B35_10515, A6B35_12815.

Trehalose biosynthesis, D-glucose-1P => trehalose (module M00565, partly present)
1) D-Glucose 1-phosphate <=> ADP-glucose. ATP + D-Glucose 1-phosphate <=> Diphosphate + ADP-glucose (R00948, EC 2.7.7.27). Catalysed by glucose-1-phosphate adenylyltransferase: A6B35_12215.
2) ADP-glucose <=> Amylose. ADP-glucose + Amylose <=> ADP + Amylose (R02421, EC 2.4.1.21). Catalysed by starch synthase: A6B35_12220.
3) Amylose <=> Starch (R02110, EC 2.4.1.18). Catalysed by 1,4-alpha-glucan branching enzyme: A6B35_12210.
4) Starch <=> Maltodextrin. Reaction R11261. No gene is listed for this step.
5) Maltodextrin <=> 1-alpha-D-[(1->4)-alpha-D-Glucosyl](n-1)-alpha-D-glucopyranoside. Reaction R01824. No gene is listed for this step.
6) 1-alpha-D-[(1->4)-alpha-D-Glucosyl](n-1)-alpha-D-glucopyranoside <=> alpha,alpha-Trehalose. Reaction R11256. No gene is listed for this step.

Further reactions
- Geranylgeranyl diphosphate <=> Prephytoene diphosphate. 2 Geranylgeranyl diphosphate <=> Diphosphate + Prephytoene diphosphate (R02065, EC 2.5.1.32). Catalysed by 15-cis-phytoene synthase: A6B35_21115.
- Prephytoene diphosphate <=> 15-cis-Phytoene. Prephytoene diphosphate <=> Diphosphate + 15-cis-Phytoene (R04218, EC 2.5.1.32). Catalysed by 15-cis-phytoene synthase: A6B35_21115.
- Acetyl-CoA <=> Acetoacetyl-CoA. 2 Acetyl-CoA <=> CoA + Acetoacetyl-CoA (R00238, EC 2.3.1.9). Catalysed by acetyl-CoA C-acetyltransferase: A6B35_01725, A6B35_07880, A6B35_12360.
- (5S,6S)-6-Amino-5-hydroxycyclohexa-1,3-diene-1-carboxylate <=> (1R,6S)-6-Amino-5-oxocyclohex-2-ene-1-carboxylate (R09707, EC 5.3.3.17). Catalysed by trans-2,3-dihydro-3-hydroxyanthranilate isomerase: A6B35_22340.
- Demethylmenaquinol <=> Menaquinol. Demethylmenaquinol + S-Adenosyl-L-methionine <=> Menaquinol + S-Adenosyl-L-homocysteine (R09736, EC 2.1.1.163). Catalysed by demethylmenaquinone methyltransferase / 2-methoxy-6-polyprenyl-1,4-benzoquinol methylase: A6B35_28315.
- D-Mannose 6-phosphate <=> D-Mannose 1-phosphate (R01818, EC 5.4.2.8). Catalysed by phosphomannomutase / phosphoglucomutase: A6B35_12315.
- L-Galactose <=> L-Galactono-1,4-lactone. L-Galactose + NAD+ <=> L-Galactono-1,4-lactone + NADH + H+ (R07675, EC 1.1.1.122). Catalysed by D-threo-aldose 1-dehydrogenase: A6B35_17475, A6B35_29150.
- Glycine <=> 5-Aminolevulinate. Succinyl-CoA + Glycine <=> 5-Aminolevulinate + CoA + CO2 (R00830, EC 2.3.1.37). Catalysed by 5-aminolevulinate synthase: A6B35_08110.
- Anthranilate <=> Anthraniloyl-CoA. ATP + Anthranilate + CoA <=> AMP + Diphosphate + Anthraniloyl-CoA (R00982, EC 6.2.1.32). Catalysed by 2-aminobenzoate-CoA ligase: A6B35_09665, A6B35_32735.
- Anthraniloyl-CoA <=> 2-Methylquinolin-4-ol. Anthraniloyl-CoA + 2 Malonyl-CoA <=> 2-Methylquinolin-4-ol + 3 CO2 + 3 CoA (R12049, EC 2.3.1.-). Catalysed by acyl carrier protein: A6B35_13290.
- Indoleglycerol phosphate <=> Indole. Indoleglycerol phosphate <=> Indole + D-Glyceraldehyde 3-phosphate (R02340, EC 4.2.1.20). Catalysed by tryptophan synthase alpha chain: trpA; tryptophan synthase beta chain: A6B35_04890.
- L-Methionine <=> S-Adenosyl-L-methionine. Orthophosphate + Diphosphate + S-Adenosyl-L-methionine <=> ATP + L-Methionine + H2O (R00177, EC 2.5.1.6). Catalysed by S-adenosylmethionine synthetase: A6B35_07565, A6B35_30990.
- L-Tryptophan <=> Tryptamine. L-Tryptophan <=> Tryptamine + CO2 (R00685, EC 4.1.1.105, 4.1.1.28). Catalysed by aromatic-L-amino-acid/L-tryptophan decarboxylase: A6B35_18470, A6B35_26655.
- L-Lysine <=> N6-Hydroxy-L-lysine. L-Lysine + Oxygen + NADPH + H+ <=> N6-Hydroxy-L-lysine + NADP+ + H2O (R00448, EC 1.14.13.59). Catalysed by lysine N6-hydroxylase: A6B35_31120.
- L-Arogenate <=> L-Tyrosine. L-Arogenate + NAD+ <=> L-Tyrosine + CO2 + NADH + H+ (R00732, EC 1.3.1.43). Catalysed by cyclohexadieny/prephenate dehydrogenase: A6B35_00660.
- L-Ornithine <=> D-Ornithine (R00672, EC 5.1.1.12). Catalysed by ornithine racemase: A6B35_08125.
- L-Arogenate <=> L-Phenylalanine. L-Arogenate <=> L-Phenylalanine + H2O + CO2 (R00691, EC 4.2.1.51). Catalysed by prephenate dehydratase: A6B35_07375.
- 3-Dehydroshikimate <=> 3,4-Dihydroxybenzoate. 3-Dehydroshikimate <=> 3,4-Dihydroxybenzoate + H2O (R01627, EC 4.2.1.118). Catalysed by 3-dehydroshikimate dehydratase: A6B35_12275.
- L-Glutamate + L-Cysteine => gamma-L-Glutamyl-L-cysteine. ATP + L-Glutamate + L-Cysteine <=> ADP + Orthophosphate + gamma-L-Glutamyl-L-cysteine (R00894, EC 6.3.2.2). Catalysed by glutamate---cysteine ligase: A6B35_09325.
- trans,trans-Farnesyl diphosphate <=> di-trans,poly-cis-Undecaprenyl diphosphate. trans,trans-Farnesyl diphosphate + 8 Isopentenyl diphosphate <=> di-trans,poly-cis-Undecaprenyl diphosphate + 8 Diphosphate (R06447, EC 2.5.1.31). Catalysed by undecaprenyl diphosphate synthase: A6B35_18790.
- trans,trans-Farnesyl diphosphate <=> all-trans-Octaprenyl diphosphate. trans,trans-Farnesyl diphosphate + 5 Isopentenyl diphosphate <=> all-trans-Octaprenyl diphosphate + 5 Diphosphate (R09248, EC 2.5.1.90). Catalysed by octaprenyl-diphosphate synthase: A6B35_11585.
- Acyl-carrier protein + Malonyl-CoA <=> Malonyl-[acyl-carrier protein]. Malonyl-CoA + Acyl-carrier protein <=> CoA + Malonyl-[acyl-carrier protein] (R01626, EC 2.3.1.39). Catalysed by [acyl-carrier-protein] S-malonyltransferase: A6B35_13280.
- Acetyl-CoA <=> Malonyl-CoA. ATP + Acetyl-CoA + HCO3- <=> ADP + Orthophosphate + Malonyl-CoA (R00742, EC 6.4.1.2). Catalysed by acetyl-CoA carboxylase, biotin carboxylase subunit: A6B35_20205; acetyl-CoA carboxylase carboxyl transferase subunit alpha: A6B35_00825; acetyl-CoA carboxylase carboxyl transferase subunit beta: A6B35_04900; acetyl-CoA carboxylase biotin carboxyl carrier protein: A6B35_20200.
- Acetaldehyde <=> Acetate. Acetaldehyde + NAD+ + H2O <=> Acetate + NADH + H+ (R00710, EC 1.2.1.3). Catalysed by aldehyde dehydrogenase (NAD+): A6B35_06190, A6B35_10605, A6B35_11355, A6B35_16790, A6B35_24905.
- Acetate <=> Acetyl-CoA. ATP + Acetate + CoA <=> AMP + Diphosphate + Acetyl-CoA (R00235, EC 6.2.1.1). Catalysed by acetyl-CoA synthetase: A6B35_02560, A6B35_14125.
- Acetaldehyde <=> Acetate. Acetaldehyde + NADP+ + H2O <=> Acetate + NADPH + H+ (R00711, EC 1.2.1.-). Catalysed by aldehyde dehydrogenase: A6B35_24600.
- Malonyl-CoA <=> Dodecanoyl-[acyl-carrier protein]. Malonyl-CoA + Acetyl-CoA <=> Dodecanoyl-[acyl-carrier protein] (R11671). Catalysed by 3-oxoacyl-[acyl-carrier protein] reductase: fabG (A6B35_09100), A6B35_13285, A6B35_18100, A6B35_26785, A6B35_31380; enoyl-[acyl-carrier protein] reductase I: A6B35_07630, A6B35_11730; [acyl-carrier-protein] S-malonyltransferase: A6B35_13280.
- L-Aspartate <=> Oxaloacetate. L-Aspartate + 2-Oxoglutarate <=> Oxaloacetate + L-Glutamate (R00355, EC 2.6.1.1). Catalysed by aspartate aminotransferase: A6B35_07130, A6B35_24155, A6B35_26025, A6B35_27805; aspartate aminotransferase: A6B35_19400.
- Oxaloacetate <=> Phosphoenolpyruvate. ATP + Oxaloacetate <=> ADP + Phosphoenolpyruvate + CO2 (R00341, EC 4.1.1.49). Catalysed by phosphoenolpyruvate carboxykinase (ATP): A6B35_04980.
- Phosphoenolpyruvate + Glycerone <=> Pyruvate + Glycerone phosphate (R01012, EC 2.7.1.121). Catalysed by phosphoenolpyruvate---glycerone phosphotransferase subunit DhaK: A6B35_06640, A6B35_10970, A6B35_24120, A6B35_24135.
- Pyruvate <=> Phosphoenolpyruvate. ATP + Pyruvate <=> ADP + Phosphoenolpyruvate (R00200, EC 2.7.1.40). Catalysed by pyruvate kinase: A6B35_01650.
- Pyruvate <=> Acetyl-CoA. Pyruvate + CoA + NAD+ <=> Acetyl-CoA + CO2 + NADH + H+ (R00209, EC 1.2.1.104). Catalysed by pyruvate dehydrogenase E1 component subunit alpha: A6B35_19505; pyruvate dehydrogenase E1 component subunit beta: A6B35_19500; pyruvate dehydrogenase E1 component: A6B35_32480; dihydrolipoyl dehydrogenase: A6B35_03260, A6B35_03780, A6B35_19480; pyruvate dehydrogenase E2 component (dihydrolipoyllysine-residue acetyltransferase): A6B35_10385, A6B35_19495.
- Sinapyl alcohol <=> Syringyl lignin (R03919, EC 1.11.1.21). Catalysed by catalase-peroxidase: A6B35_09475.
- 3,4-Dihydroxy-L-phenylalanine <=> Dopamine. 3,4-Dihydroxy-L-phenylalanine <=> Dopamine + CO2 (R02080, EC 4.1.1.28). Catalysed by aromatic-L-amino-acid/L-tryptophan decarboxylase: A6B35_18470, A6B35_26655.
- Dopamine <=> 3,4-Dihydroxyphenylacetaldehyde. Dopamine + H2O + Oxygen <=> 3,4-Dihydroxyphenylacetaldehyde + Ammonia + Hydrogen peroxide (R04300, EC 1.4.3.4). Catalysed by monoamine oxidase: A6B35_01150, A6B35_03490.
- L-Tyrosine <=> 3-(4-Hydroxyphenyl)pyruvate. L-Tyrosine + 2-Oxoglutarate <=> 3-(4-Hydroxyphenyl)pyruvate + L-Glutamate (R00734, EC 2.6.1.1, 2.6.1.9). Catalysed by aspartate aminotransferase: A6B35_07130, A6B35_24155, A6B35_26025, A6B35_27805; aspartate aminotransferase: A6B35_19400; histidinol-phosphate aminotransferase: A6B35_00665, A6B35_10515, A6B35_12815.
- L-Tyrosine <=> Tyramine. L-Tyrosine <=> Tyramine + CO2 (R00736, EC 4.1.1.28). Catalysed by aromatic-L-amino-acid/L-tryptophan decarboxylase: A6B35_18470, A6B35_26655.
- Coniferyl alcohol <=> Guaiacyl lignin (R02596, EC 1.11.1.21). Catalysed by catalase-peroxidase: A6B35_09475.
- 4-Coumaryl alcohol <=> p-Hydroxyphenyl lignin (R04007, EC 1.11.1.21). Catalysed by catalase-peroxidase: A6B35_09475.
- Dimethylallyl diphosphate <=> tRNA containing 6-isopentenyladenosine. Dimethylallyl diphosphate + tRNA adenine <=> Diphosphate + tRNA containing 6-isopentenyladenosine (R01122, EC 2.5.1.75). Catalysed by tRNA dimethylallyltransferase: A6B35_22605.
- Dimethylallyl diphosphate <=> 1-Hydroxy-2-methyl-2-butenyl 4-diphosphate. Dimethylallyl diphosphate + 2 Oxidized ferredoxin + H2O <=> 1-Hydroxy-2-methyl-2-butenyl 4-diphosphate + 2 Reduced ferredoxin + 2 H+ (R08210, EC 1.17.7.4). Catalysed by 4-hydroxy-3-methylbut-2-en-1-yl diphosphate reductase: A6B35_11860.
- Menaquinone <=> Menaquinol. Menaquinone + H+ + NADH <=> Menaquinol + NAD+ (R02964, EC 1.6.5.2). Catalysed by NAD(P)H dehydrogenase (quinone): A6B35_09570, A6B35_21980; NAD(P)H dehydrogenase (quinone): A6B35_22430.
- Phylloquinol <=> Phylloquinone. Phylloquinone + NADH + H+ <=> Phylloquinol + NAD+ (R03816, EC 1.6.5.2). Catalysed by NAD(P)H dehydrogenase (quinone): A6B35_09570, A6B35_21980; NAD(P)H dehydrogenase (quinone): A6B35_22430.
- Diacetyl <=> (S)-Acetoin. Diacetyl + NADH + H+ <=> (S)-Acetoin + NAD+ (R09078, EC 1.1.1.304). Catalysed by meso-butanediol dehydrogenase / (S,S)-butanediol dehydrogenase / diacetyl reductase: A6B35_11170, A6B35_25620; meso-butanediol dehydrogenase / (S,S)-butanediol dehydrogenase / diacetyl reductase: A6B35_17540, A6B35_31515, A6B35_32790.
- 2-Oxoglutarate <=> Succinyl-CoA. 2-Oxoglutarate + CoA + NAD+ <=> Succinyl-CoA + CO2 + NADH + H+ (R08549, EC 1.2.1.105). Catalysed by 2-oxoglutarate dehydrogenase E1 component: sucA (A6B35_03285); dihydrolipoyl dehydrogenase: A6B35_03260, A6B35_03780, A6B35_19480; 2-oxoglutarate dehydrogenase E2 component (dihydrolipoamide succinyltransferase): A6B35_03280.
- L-Glutamate <=> 2-Oxoglutarate. 2 L-Glutamate + NADP+ <=> L-Glutamine + 2-Oxoglutarate + NADPH + H+ (R00114, EC 1.4.1.13). Catalysed by glutamate synthase (NADPH) large chain: A6B35_27940; glutamate synthase (NADPH) small chain: gltD (A6B35_27935).
- L-Glutamate <=> L-Glutamyl 5-phosphate. ATP + L-Glutamate <=> ADP + L-Glutamyl 5-phosphate (R00239, EC 2.7.2.11). Catalysed by glutamate 5-kinase: A6B35_02350.
- L-Glutamate <=> N-Acetyl-L-glutamate. Acetyl-CoA + L-Glutamate <=> CoA + N-Acetyl-L-glutamate (R00259, EC 2.3.1.1). Catalysed by glutamate N-acetyltransferase / amino-acid N-acetyltransferase: A6B35_00355.
- N-Acetyl-L-glutamate <=> N-Acetyl-L-glutamate 5-phosphate. ATP + N-Acetyl-L-glutamate <=> ADP + N-Acetyl-L-glutamate 5-phosphate (R02649, EC 2.7.2.8). Catalysed by acetylglutamate kinase: A6B35_04655.
- L-Glutamate + L-Aspartate 4-semialdehyde <=> 2-Oxoglutarate + L-2,4-Diaminobutanoate (R06977, EC 2.6.1.76). Catalysed by diaminobutyrate-2-oxoglutarate transaminase: A6B35_31915.
- Uroporphyrinogen I <=> Coproporphyrinogen I. Uroporphyrinogen I <=> Coproporphyrinogen I + 4 CO2 (R04972, EC 4.1.1.37). Catalysed by uroporphyrinogen decarboxylase: A6B35_03845.
- 13(1)-Oxo-magnesium-protoporphyrin IX 13-monomethyl ester <=> Divinylprotochlorophyllide. 13(1)-Oxo-magnesium-protoporphyrin IX 13-monomethyl ester + S-Adenosyl-L-methionine <=> Divinylprotochlorophyllide + 5'-Deoxyadenosine + L-Methionine (R06270, EC 1.21.98.3). Catalysed by anaerobic magnesium-protoporphyrin IX monomethyl ester cyclase: A6B35_04645.
- 13(1)-Hydroxy-magnesium-protoporphyrin IX 13-monomethyl ester <=> 13(1)-Oxo-magnesium-protoporphyrin IX 13-monomethyl ester. 13(1)-Hydroxy-magnesium-protoporphyrin IX 13-monomethyl ester + S-Adenosyl-L-methionine <=> 13(1)-Oxo-magnesium-protoporphyrin IX 13-monomethyl ester + 5'-Deoxyadenosine + L-Methionine (R06269, EC 1.21.98.3). Catalysed by anaerobic magnesium-protoporphyrin IX monomethyl ester cyclase: A6B35_04645.
- Magnesium protoporphyrin monomethyl ester <=> 13(1)-Hydroxy-magnesium-protoporphyrin IX 13-monomethyl ester. Magnesium protoporphyrin monomethyl ester + S-Adenosyl-L-methionine + H2O <=> 13(1)-Hydroxy-magnesium-protoporphyrin IX 13-monomethyl ester + 5'-Deoxyadenosine + L-Methionine (R06268, EC 1.21.98.3). Catalysed by anaerobic magnesium-protoporphyrin IX monomethyl ester cyclase: A6B35_04645.
- Heme <=> Heme O. Heme + H2O + trans,trans-Farnesyl diphosphate <=> Heme O + Diphosphate (R07411, EC 2.5.1.141). Catalysed by heme o synthase: A6B35_11830, A6B35_21060.
- Heme O <=> Heme A. Heme O + H2O + 2 Acceptor <=> Heme A + 2 Reduced acceptor (R07412, EC 1.17.99.9). Catalysed by heme a synthase: A6B35_17345.
- Heme <=> Biliverdin-IX-delta. Heme + 3 Reduced acceptor + 3 Oxygen <=> Biliverdin-IX-delta + CO + Fe2+ + 3 Acceptor + 3 H2O (R11816, EC 1.14.99.58). Catalysed by heme oxygenase (biliverdin-IX-beta and delta-forming): A6B35_26870.
- 3-Phospho-D-glycerate <=> 3-Phospho-D-glyceroyl phosphate. ATP + 3-Phospho-D-glycerate <=> ADP + 3-Phospho-D-glyceroyl phosphate (R01512, EC 2.7.2.3). Catalysed by phosphoglycerate kinase: pgk (A6B35_01440).
- 3-Phospho-D-glycerate <=> 3-Phosphonooxypyruvate. 3-Phospho-D-glycerate + NAD+ <=> 3-Phosphonooxypyruvate + NADH + H+ (R01513, EC 1.1.1.95). Catalysed by D-3-phosphoglycerate dehydrogenase / 2-oxoglutarate reductase: A6B35_01835, A6B35_10400, A6B35_10925, A6B35_12440, A6B35_29280.
- L-Serine <=> Pyruvate. L-Serine <=> Pyruvate + Ammonia (R00220, EC 4.3.1.17, 4.3.1.19). Catalysed by L-serine dehydratase: A6B35_18670; threonine dehydratase: A6B35_00565, A6B35_04415, A6B35_12345, A6B35_20395, eutB (A6B35_24265), A6B35_33495.
- L-Serine <=> O-Phospho-L-serine. O-Phospho-L-serine + H2O <=> L-Serine + Orthophosphate (R00582, EC 3.1.3.3). Catalysed by phosphoserine phosphatase: A6B35_22610.
- O-Phospho-L-serine <=> 3-Phosphonooxypyruvate. O-Phospho-L-serine + 2-Oxoglutarate <=> 3-Phosphonooxypyruvate + L-Glutamate (R04173, EC 2.6.1.52). Catalysed by phosphoserine aminotransferase: A6B35_01840.
- L-Serine <=> L-Cysteine. L-Serine + Hydrogen sulfide <=> L-Cysteine + H2O (R00891, EC 4.2.1.22). Catalysed by cystathionine beta-synthase: A6B35_03970.
- L-Serine <=> L-Cystathionine. L-Serine + L-Homocysteine <=> L-Cystathionine + H2O (R01290, EC 4.2.1.22). Catalysed by cystathionine beta-synthase: A6B35_03970.
- L-Cystathionine <=> L-Cysteine. L-Cystathionine + H2O <=> L-Cysteine + Ammonia + 2-Oxobutanoate (R01001, EC 4.4.1.1). Catalysed by cystathionine gamma-lyase: A6B35_03975, A6B35_23030.
- L-Cystathionine <=> L-Homocysteine. L-Cystathionine + H2O <=> L-Homocysteine + Ammonia + Pyruvate (R01286, EC 4.4.1.13). Catalysed by cysteine-S-conjugate beta-lyase: A6B35_15690.
- L-Homocysteine <=> L-Methionine. 5-Methyltetrahydrofolate + L-Homocysteine <=> Tetrahydrofolate + L-Methionine (R00946, EC 2.1.1.13). Catalysed by 5-methyltetrahydrofolate--homocysteine methyltransferase: A6B35_21710, A6B35_21815.
- 2-(2'-Methylthio)ethylmalic acid <=> 3-(2'-Methylthio)ethylmalic acid (R08620, EC 4.2.1.170). Catalysed by 3-isopropylmalate/(R)-2-methylmalate dehydratase large subunit: A6B35_03185.
- 2-Oxo-5-methylthiopentanoic acid <=> Homomethionine. 2-Oxo-5-methylthiopentanoic acid + L-Amino acid <=> Homomethionine + 2-Oxo acid (R08622, EC 2.6.1.-). Catalysed by branched-chain amino acid aminotransferase: A6B35_12470, A6B35_26300.
- L-Homocysteine <=> L-Methionine. 5-Methyltetrahydropteroyltri-L-glutamate + L-Homocysteine <=> Tetrahydropteroyltri-L-glutamate + L-Methionine (R04405, EC 2.1.1.14). Catalysed by 5-methyltetrahydropteroyltriglutamate--homocysteine methyltransferase: A6B35_31075.
- D-Glycerate <=> 2-Phospho-D-glycerate. D-Glycerate + ATP <=> 2-Phospho-D-glycerate + ADP (R08572, EC 2.7.1.165). Catalysed by glycerate 2-kinase: A6B35_05785.
- 2-Phospho-D-glycerate <=> Phosphoenolpyruvate. 2-Phospho-D-glycerate <=> Phosphoenolpyruvate + H2O (R00658, EC 4.2.1.11). Catalysed by enolase 1/2/3: eno (A6B35_19515).
- 2-Phospho-D-glycerate <=> 3-Phospho-D-glycerate (R01518, EC 5.4.2.11). Catalysed by 2,3-bisphosphoglycerate-dependent phosphoglycerate mutase: A6B35_04010.
- Ammonia <=> Carbamoyl phosphate. ATP + Ammonia + HCO3- <=> ADP + Carbamoyl phosphate + H2O (R00150, EC 2.7.2.2). Catalysed by carbamate kinase: A6B35_08340.
- Ammonia <=> L-Glutamine. L-Glutamine + H2O <=> L-Glutamate + Ammonia (R00256, EC 3.5.1.2, 6.3.5.5). Catalysed by glutaminase: A6B35_20175; carbamoyl-phosphate synthase large subunit: A6B35_25925; carbamoyl-phosphate synthase small subunit: A6B35_25840; phosphoribosylformylglycinamidine synthase subunit PurQ / glutaminase: A6B35_17870.
- L-Proline <=> (S)-1-Pyrroline-5-carboxylate. L-Proline + NAD+ <=> (S)-1-Pyrroline-5-carboxylate + NADH + H+ (R01248, EC 1.5.1.2). Catalysed by pyrroline-5-carboxylate reductase: A6B35_09030, A6B35_33420.
- L-Proline <=> (S)-1-Pyrroline-5-carboxylate. L-Proline + NADP+ <=> (S)-1-Pyrroline-5-carboxylate + NADPH + H+ (R01251, EC 1.5.1.2). Catalysed by pyrroline-5-carboxylate reductase: A6B35_09030, A6B35_33420.
- L-Proline <=> (S)-1-Pyrroline-5-carboxylate. L-Proline + Quinone <=> (S)-1-Pyrroline-5-carboxylate + Hydroquinone (R01253, EC 1.5.5.2). Catalysed by RHH-type transcriptional regulator, proline utilization regulon repressor / proline dehydrogenase / delta 1-pyrroline-5-carboxylate dehydrogenase: A6B35_21500.
- ATP + Glycerol <=> ADP + sn-Glycerol 3-phosphate (R00847, EC 2.7.1.30). Catalysed by glycerol kinase: A6B35_18515.
- Links D-Glyceraldehyde and D-Glycerate. D-Glyceraldehyde + NAD+ + H2O <=> D-Glycerate + NADH + H+ (R01752, EC 1.2.1.3). Catalysed by aldehyde dehydrogenase (NAD+): A6B35_06190, A6B35_10605, A6B35_11355, A6B35_16790, A6B35_24905.
- CDP-diacylglycerol <=> Phosphatidylserine. CDP-diacylglycerol + L-Serine <=> CMP + Phosphatidylserine (R01800, EC 2.7.8.8). Catalysed by CDP-diacylglycerol---serine O-phosphatidyltransferase: A6B35_13165.
- Phosphatidylserine <=> Phosphatidylethanolamine. Phosphatidylserine <=> Phosphatidylethanolamine + CO2 (R02055, EC 4.1.1.65). Catalysed by phosphatidylserine decarboxylase: A6B35_13160.
- Phosphatidate <=> CDP-diacylglycerol. CTP + Phosphatidate <=> Diphosphate + CDP-diacylglycerol (R01799, EC 2.7.7.41). Catalysed by phosphatidate cytidylyltransferase: A6B35_14655, A6B35_18795.
- CDP-diacylglycerol <=> Phosphatidylcholine. CDP-diacylglycerol + Choline <=> CMP + Phosphatidylcholine (R05794, EC 2.7.8.24). Catalysed by phosphatidylcholine synthase: A6B35_19205.
- Phosphatidate <=> 1-Acyl-sn-glycerol 3-phosphate. Phosphatidate + CoA <=> 1-Acyl-sn-glycerol 3-phosphate + Acyl-CoA (R02241, EC 2.3.1.51). Catalysed by 1-acyl-sn-glycerol-3-phosphate acyltransferase: A6B35_00630.
- 1,2-Diacyl-sn-glycerol <=> Phosphatidate. ATP + 1,2-Diacyl-sn-glycerol <=> ADP + Phosphatidate (R02240, EC 2.7.1.107). Catalysed by diacylglycerol kinase (ATP): A6B35_20530; diacylglycerol kinase (ATP): A6B35_26205.
- Phosphatidylethanolamine <=> Phosphatidyl-N-methylethanolamine. S-Adenosyl-L-methionine + Phosphatidylethanolamine <=> S-Adenosyl-L-homocysteine + Phosphatidyl-N-methylethanolamine (R02056, EC 2.1.1.17). Catalysed by phosphatidylethanolamine/phosphatidyl-N-methylethanolamine N-methyltransferase: A6B35_04475.
- Phosphatidyl-N-methylethanolamine <=> Phosphatidyl-N-dimethylethanolamine. S-Adenosyl-L-methionine + Phosphatidyl-N-methylethanolamine <=> S-Adenosyl-L-homocysteine + Phosphatidyl-N-dimethylethanolamine (R03424, EC 2.1.1.71). Catalysed by phosphatidylethanolamine/phosphatidyl-N-methylethanolamine N-methyltransferase: A6B35_04475.
- Phosphatidyl-N-dimethylethanolamine <=> Phosphatidylcholine. S-Adenosyl-L-methionine + Phosphatidyl-N-dimethylethanolamine <=> S-Adenosyl-L-homocysteine + Phosphatidylcholine (R01320, EC 2.1.1.71). Catalysed by phosphatidylethanolamine/phosphatidyl-N-methylethanolamine N-methyltransferase: A6B35_04475.
- ADP <=> ATP. ATP + NDP <=> ADP + Nucleoside triphosphate (R00331, EC 2.7.4.6). Catalysed by nucleoside-diphosphate kinase: ndk (A6B35_13685).
- L-Glutamate 5-semialdehyde <=> L-Glutamyl 5-phosphate. L-Glutamate 5-semialdehyde + Orthophosphate + NADP+ <=> L-Glutamyl 5-phosphate + NADPH + H+ (R03313, EC 1.2.1.41). Catalysed by glutamate-5-semialdehyde dehydrogenase: proA (A6B35_02335).
- N-Acetyl-L-glutamate 5-semialdehyde <=> N-Acetyl-L-glutamate 5-phosphate. N-Acetyl-L-glutamate 5-semialdehyde + Orthophosphate + NADP+ <=> N-Acetyl-L-glutamate 5-phosphate + NADPH + H+ (R03443, EC 1.2.1.38). Catalysed by N-acetyl-gamma-glutamyl-phosphate reductase: A6B35_17360.
- L-Ornithine <=> Putrescine. L-Ornithine <=> Putrescine + CO2 (R00670, EC 4.1.1.17). Catalysed by ornithine decarboxylase: A6B35_23100, A6B35_27760.
